Histidine metabolism in Pseudocoprococcus catus
Subsystem of Coprococcus_catus_GD_7_kbase_refined (hzauzqy/Exogenous-Nutrients), a genome-scale metabolic model of Pseudocoprococcus catus. It holds 10 reactions and 12 genes.

1. ATP phosphoribosyltransferase (ATPPRT), EC 2.4.2.17
   ATP + 5-Phospho-alpha-D-ribose 1-diphosphate => Diphosphate + 1-(5-Phosphoribosyl)-ATP  (cytosol)
   Genes: Coprococcus_catus_GD7.fna_assembly.RAST.CDS.1791 or Coprococcus_catus_GD7.fna_assembly.RAST.CDS.1792

2. histidinol-phosphatase (HISTP), EC 3.1.3.15
   H2O + L-Histidinol phosphate => L-Histidinol + phosphate  (cytosol)
   Genes: Coprococcus_catus_GD7.fna_assembly.RAST.CDS.675

3. L-histidinol:NAD+ oxidoreductase (HISTDOX)
   L-Histidinol + NAD+ <=> H+ + L-Histidinal + NADH  (cytosol)
   Genes: Coprococcus_catus_GD7.fna_assembly.RAST.CDS.1793

4. L-histidinal:NAD+ oxidoreductase (HISTLOX)
   H2O + L-Histidinal + NAD+ => 2 H+ + L-histidine + NADH  (cytosol)
   Genes: Coprococcus_catus_GD7.fna_assembly.RAST.CDS.1793

5. Histidinol-phosphate aminotransferase (EC 2.6.1.9) (HSTPTr)
   2-Oxoglutarate + L-Histidinol phosphate <=> L-glutamate + 3-(Imidazol-4-yl)-2-oxopropyl phosphate  (cytosol)
   Genes: Coprococcus_catus_GD7.fna_assembly.RAST.CDS.3248

6. Imidazole Acetaldeyde Dehydrogenase (IMACTD), EC 1.2.1.3
   H2O + imidazole-4-acetaldehyde + NAD+ => 2 H+ + imidazol-4-ylacetate + NADH  (cytosol)
   Genes: Coprococcus_catus_GD7.fna_assembly.RAST.CDS.3246

7. phosphoribosyl-AMP cyclohydrolase (PRAMPC), EC 3.5.4.19
   H2O + 1-(5-Phosphoribosyl)-AMP => 1-(5-Phosphoribosyl)-5-[(5-phosphoribosylamino)methylideneamino]imidazole-4-carboxamide  (cytosol)
   Genes: Coprococcus_catus_GD7.fna_assembly.RAST.CDS.1796

8. 1-(5-phosphoribosyl)-5-[(5-phosphoribosylamino)methylideneamino)imidazole-4-carboxamide isomerase (PRMICI), EC 5.3.1.16
   1-(5-Phosphoribosyl)-5-[(5-phosphoribosylamino)methylideneamino]imidazole-4-carboxamide <=> 5-[(5-phospho-1-deoxyribulos-1-ylamino)methylideneamino]-1-(5-phosphoribosyl)imidazole-4-carboxamide  (cytosol)
   Genes: Coprococcus_catus_GD7.fna_assembly.RAST.CDS.1795 or Coprococcus_catus_GD7.fna_assembly.RAST.CDS.2334

9. Imidazole-glycerol-3-phosphate synthase (IG3PS), EC 2.4.2.-, 4.1.3.-, 4.3.2.
   L-glutamine + 5-[(5-phospho-1-deoxyribulos-1-ylamino)methylideneamino]-1-(5-phosphoribosyl)imidazole-4-carboxamide => 5-Amino-1-(5-Phospho-D-ribosyl)imidazole-4-carboxamide + D-erythro-1-(Imidazol-4-yl)glycerol 3-phosphate + L-glutamate + H+  (cytosol)
   Genes: Coprococcus_catus_GD7.fna_assembly.RAST.CDS.1728 or Coprococcus_catus_GD7.fna_assembly.RAST.CDS.1727

10. imidazoleglycerol-phosphate dehydratase (IGPDH), EC 4.2.1.19
   D-erythro-1-(Imidazol-4-yl)glycerol 3-phosphate => H2O + 3-(Imidazol-4-yl)-2-oxopropyl phosphate  (cytosol)
   Genes: Coprococcus_catus_GD7.fna_assembly.RAST.CDS.1794